One carbon pool by folate in an organism or community that the file does not name
Subsystem of FNEB7-bin-2 (celawson87/reverseEcology), a genome-scale metabolic model of an organism or community that the file does not name. It holds 8 reactions and 6 genes.
The model file names no subsystems; reactions are grouped by the subsystem or pathway that their identifiers have in BiGG, VMH, KEGG or MetaCyc, so a group may be only a fragment of its pathway.

1. 5-methyltetrahydrofolate:NADP+ oxidoreductase, EC 1.5.1.20
   NADP + 5-Methyltetrahydrofolate ⇌ NADPH + H+ + 5-10-Methylenetetrahydrofolate  (cytosol)
   Genes: FNEB7-bin-2_CDS_2235

2. 5,10-methylenetetrahydrofolate:NADP+ oxidoreductase, EC 1.5.1.5
   NADP + 5-10-Methylenetetrahydrofolate ⇌ NADPH + 5-10-Methenyltetrahydrofolate  (cytosol)
   Genes: (FNEB7-bin-2_CDS_2344 or FNEB7-bin-2_CDS_2343) and (FNEB7-bin-2_CDS_2343 or FNEB7-bin-2_CDS_2344)

3. 5,10-Methenyltetrahydrofolate 5-hydrolase(decyclizing), EC 3.5.4.9
   H2O + 5-10-Methenyltetrahydrofolate ⇌ H+ + 10-Formyltetrahydrofolate  (cytosol)
   Genes: (FNEB7-bin-2_CDS_2344 or FNEB7-bin-2_CDS_2343) and (FNEB7-bin-2_CDS_2343 or FNEB7-bin-2_CDS_2344)

4. rxn03005, EC 2.1.2.2
   2 H+ + Tetrahydrofolate + N-Formyl-GAR ⇌ H2O + 5-10-Methenyltetrahydrofolate + GAR  (cytosol)
   Genes: FNEB7-bin-2_CDS_2341

5. S Aminomethyldihydrolipoylprotein 6S tetrahydrofolate aminomethyltransferase ammonia forming, EC 2.1.2.10
   H2O + 5-10-Methenyltetrahydrofolate ⇌ H+ + 5-Formyltetrahydrofolate  (cytosol)
   Genes: FNEB7-bin-2_CDS_2341

6. 5-Formyltetrahydrofolate:L-glutamate N-formiminotransferase, EC 2.1.2.5
   L-Glutamate + 5-Formyltetrahydrofolate ⇌ H+ + Tetrahydrofolate + N-Formyl-L-glutamate  (cytosol)
   Genes: FNEB7-bin-2_CDS_1857

7. 5-Formyltetrahydrofolate cyclo-ligase (ADP-forming), EC 6.3.3.2
   ATP + 5-Formyltetrahydrofolate → ADP + Phosphate + 5-10-Methenyltetrahydrofolate  (cytosol)
   Genes: FNEB7-bin-2_CDS_2316

8. 5-methyltetrahydrofolate:NAD+ oxidoreductase, EC 1.5.1.20
   NAD + 5-Methyltetrahydrofolate ⇌ NADH + H+ + 5-10-Methylenetetrahydrofolate  (cytosol)
   Genes: FNEB7-bin-2_CDS_2235

Genes: FNEB7-bin-2_CDS_2235, FNEB7-bin-2_CDS_2344, FNEB7-bin-2_CDS_2343, FNEB7-bin-2_CDS_1857, FNEB7-bin-2_CDS_2316, FNEB7-bin-2_CDS_2341